One subsystem of Gut microbiome atlas model msp_1528, a genome-scale metabolic model of Olsenella sp. An188 (metagenomic species pangenome msp_1528): 4 reactions.
The model file names no subsystems; reactions are grouped by the subsystem or pathway that their identifiers have in BiGG, VMH, KEGG or MetaCyc, so a group may be only a fragment of its pathway.

- NADP + Isocitrate → NADPH + CO2 + 2-Oxoglutarate in the cytosol. Isocitrate:NADP+ oxidoreductase (decarboxylating) (EC 1.1.1.42), no gene assigned.
- H2O + GSH ⇌ L-Glutamate + Cys-Gly in the cytosol. glutathione hydralase (periplasmic) (EC 2.3.2.2, 3.4.11.4), no gene assigned.
- H2O + Cys-Gly ⇌ Glycine + L-Cysteine in the cytosol. membrane alanyl aminopeptidase (EC 3.4.11.2, 3.4.11.1, 3.4.11.23, 3.4.13.3), no gene assigned.
- S-Adenosylmethioninamine + Cadaverine → H+ + 5-Methylthioadenosine + Aminopropylcadaverine in the cytosol. S-adenosylmethioninamine:cadaverine 3-aminopropyltransferase (EC 2.5.1.16), no gene assigned.

Subsystem: Glutathione metabolism